One subsystem of AGORA2 Enterococcus faecium E0333, a genome-scale metabolic model of Enterococcus faecium E0333, version 2.01: 57 reactions and 26 genes.

1. CDP-glycerol polyglycerophosphate glycerophosphotransferase
   N-Acetyl-beta-D-mannosaminyl-1,4-N-acetyl-D- glucosaminyldiphosphoundecaprenol + 45 CDPglycerol <=> 45 CMP + 45 H+ + Prenol-45n teichoic acid  (cytosol)
   MetaNetX MNXR28650

2. D-alanine-polyphosphoribitol ligase
   45 D-alanine + 45 ATP + Prenol-45n teichoic acid => 45 AMP + 45 H2O + 45 Diphosphate + Prenol-45n teichoic acid-alanine substituted  (cytosol)
   Genes: OGG_RS12870 and OGG_RS12865 and (OGG_RS12855 or OGG_RS12860) and OGG_RS12875
   MetaNetX MNXR28649

3. Teichoic acid D-alanine substituted export
   Peptidoglycan polymer (n-1 subunits) + Prenol-45n teichoic acid-alanine substituted <=> glycerol teichoic acid (n=45), linked, D-ala substituted + Undecaprenyl phosphate  (cytosol)
   Genes: (OGG_RS13570 or OGG_RS17235) and OGG_RS13565
   MetaNetX MNXR28654

4. UDP-N-acetylglucosamine:undecaprenylphosphate N-acetylglucosamine -1-phosphate transferase, EC 2.7.8.33
   UDP-N-acetyl-alpha-D-glucosamine(2-) + Undecaprenyl phosphate => UMP + Undecaprenyl diphospho N-acetyl-glucosamine  (cytosol)
   Genes: OGG_RS13515
   MetaNetX MNXR81467

5. Minor teichoic acid synthesis (n=30)
   H2O + 30 UDP-N-acetyl-D-galactosamine(2-) + 30 UDPglucose <=> minor teichoic acid (acetylgalactosamine glucose phosphate, n=30) + 30 UDP + 30 UMP  (cytosol)
   MetaNetX MNXR84311

6. phospho-N-acetylmuramoyl-pentapeptide-transferase (gamma-glutamate), EC 2.7.8.13
   UDP-N-acetylmuramoyl-L-alanyl-gamma-D-glutamyl-L-lysyl-D-alanyl-D-alanine + Undecaprenyl phosphate => Undecaprenyl-diphospho-N-acetylmuramoyl-L-alanyl-gamma-D-glutamyl-L-lysyl-D-alanyl-D-alanine + UMP  (cytosol)
   Genes: OGG_RS13065
   MetaNetX MNXR55822

7. UDP-N-acetylglucosamine-N-acetylmuramyl-(pentapeptide)pyrophosphoryl-undecaprenol N-acetylglucosamine transferase, EC 2.4.1.227
   Undecaprenyl-diphospho-N-acetylmuramoyl-L-alanyl-gamma-D-glutamyl-L-lysyl-D-alanyl-D-alanine + UDP-N-acetyl-alpha-D-glucosamine(2-) => H+ + Undecaprenyl-diphospho-N-acetylmuramoyl-(N-acetylglucosamine)-L-alanyl-gamma-D-glutamyl-L-lysyl-D-alanyl-D-alanine + UDP  (cytosol)
   Genes: OGG_RS13075
   MetaNetX MNXR55984

8. glutamine synthetase (uaaGgla), EC 6.3.1.2
   ATP + Ammonium + Undecaprenyl-diphospho-N-acetylmuramoyl-(N-acetylglucosamine)-L-alanyl-gamma-D-glutamyl-L-lysyl-D-alanyl-D-alanine => ADP + H+ + phosphate + Undecaprenyl-diphospho-N-acetylmuramoyl-(N-acetylglucosamine)-L-alanyl-D-isoglutaminyl-L-lysyl-D-alanyl-D-alanine  (cytosol)
   Genes: OGG_RS12695
   MetaNetX MNXR83020

9. phospho-N-acetylmuramoyl-pentapeptide-transferase (meso-2,6-diaminopimelate), EC 2.7.8.13
   Undecaprenyl phosphate + UDP-N-acetylmuramoyl-L-alanyl-D-glutamyl-meso-2,6-diaminopimeloyl-D-alanyl-D-alanine => Undecaprenyl-diphospho-N-acetylmuramoyl-L-alanyl-D-glutamyl-meso-2,6-diaminopimeloyl-D-alanyl-D-alanine + UMP  (cytosol)
   Genes: OGG_RS13065
   MetaNetX MNXR4101

10. UDP-N-acetylglucosamine-N-acetylmuramyl-(pentapeptide)pyrophosphoryl-undecaprenol N-acetylglucosamine transferase, EC 2.4.1.227
   UDP-N-acetyl-alpha-D-glucosamine(2-) + Undecaprenyl-diphospho-N-acetylmuramoyl-L-alanyl-D-glutamyl-meso-2,6-diaminopimeloyl-D-alanyl-D-alanine => H+ + Undecaprenyl-diphospho-N-acetylmuramoyl-(N-acetylglucosamine)-L-ala-D-glu-meso-2,6-diaminopimeloyl-D-ala-D-ala + UDP  (cytosol)
   Genes: OGG_RS13075
   MetaNetX MNXR55985

11. glutamine synthetase (uaagmda), EC 6.3.1.2
   ATP + Ammonium + Undecaprenyl-diphospho-N-acetylmuramoyl-(N-acetylglucosamine)-L-ala-D-glu-meso-2,6-diaminopimeloyl-D-ala-D-ala => ADP + H+ + phosphate + Undecaprenyl-diphospho-N-acetylmuramoyl-(N-acetylglucosamine)-L-alanyl-D-glutaminyl-meso-2,6-diaminopimeloyl-D-alanyl-D-alanine  (cytosol)
   Genes: OGG_RS12695
   MetaNetX MNXR83021

12. Peptidoglycan subunit synthesis
   Peptidoglycan polymer (n-1 subunits) + H+ + Undecaprenyl-diphospho-N-acetylmuramoyl-(N-acetylglucosamine)-L-ala-D-glu-meso-2,6-diaminopimeloyl-D-ala-D-ala => Peptidoglycan polymer (n subunits) + CO2 + Undecaprenyl diphosphate  (cytosol)
   Genes: OGG_RS10235 or OGG_RS07565 or OGG_RS18665
   MetaNetX MNXR67415

13. undecaprenyl-diphosphatase, EC 3.6.1.27
   H2O + Undecaprenyl diphosphate => H+ + phosphate + Undecaprenyl phosphate  (cytosol)
   Genes: OGG_RS07215
   MetaNetX MNXR55989

14. Teichoic acid glucose substituted export
   Peptidoglycan polymer (n-1 subunits) + Prenol-45n teichoic acid-glucose substituted <=> glycerol teichoic acid (n=45), linked, glucose substituted + Undecaprenyl phosphate  (cytosol)
   Genes: (OGG_RS17235 or OGG_RS13570) and OGG_RS13565
   MetaNetX MNXR28653

15. Teichoic acid unsubstituted export
   Peptidoglycan polymer (n-1 subunits) + Prenol-45n teichoic acid <=> glycerol teichoic acid (n=45), linked, unsubstituted + Undecaprenyl phosphate  (cytosol)
   Genes: (OGG_RS17235 or OGG_RS13570) and OGG_RS13565
   MetaNetX MNXR28652

16. Polyglycerol-phosphate alpha-glucosyltransferase
   Prenol-45n teichoic acid + 45 UDPglucose <=> 45 H+ + Prenol-45n teichoic acid-glucose substituted + 45 UDP  (cytosol)
   MetaNetX MNXR80491

17. glucosamine-1-phosphate N-acetyltransferase, EC 2.3.1.157
   Acetyl-CoA + D-Glucosamine 1-phosphate => N-Acetyl-D-glucosamine 1-phosphate + CoA + H+  (cytosol)
   Genes: 1138884.3.2445_5_4.peg
   MetaNetX MNXR2417

18. glutamine synthetase (uaaAgld), EC 6.3.1.2
   ATP + Ammonium + Undecaprenyl-diphospho-N-acetylmuramoyl-(N-acetylglucosamine)-L-alanyl-D-glutamyl-L-lysyl-D-alanyl-D-alanine => ADP + H+ + phosphate + Undecaprenyl-diphospho-N-acetylmuramoyl-(N-acetylglucosamine)-L-alanyl-D-glutaminyl-L-lysyl-D-alanyl-D-alanine  (cytosol)
   Genes: OGG_RS12695
   MetaNetX MNXR83019

19. Hexadecanoyl(palmitoyl)-glycerol-3-phosphate O-acyltransferase
   Glycerol 3-phosphate + fa6coa,Iso-C16:0 CoA Isohexadecanoyl-CoA <=> 1-hexadecanoyl-sn-glycerol 3-phosphate + CoA  (cytosol)
   Genes: OGG_RS14725 and OGG_RS06685
   MetaNetX MNXR80496

20. isoheptadecanoyl-UDP-glucosyltransferase (monoglucosyl)
   1,2-Diisoheptadecanoyl-sn-glycerol + UDPglucose <=> H+ + Monoglucosyl-1,2 diisoheptadecanoylglycerol + UDP  (cytosol)
   MetaNetX MNXR80528

21. isoheptadecanoyl-UDP-glucosyltransferase (diglucosyl)
   Monoglucosyl-1,2 diisoheptadecanoylglycerol + UDPglucose <=> Diglucosyl-1,2 diisoheptadecanoylglycerol + H+ + UDP  (cytosol)
   MetaNetX MNXR80519

22. isoheptadecanoyl-lipoteichoic acid synthesis (n=24), linked, unsubstituted, EC 2.7.8.12
   24 CDPglycerol + Diglucosyl-1,2 diisoheptadecanoylglycerol <=> 24 CMP + 24 H+ + Isoheptadecanoyllipoteichoic acid (n=24), linked, unsubstituted  (cytosol)
   MetaNetX MNXR28749

23. Isoheptadecanoyl-lipoteichoic acid synthesis n=24 linked glucose substituted
   Isoheptadecanoyllipoteichoic acid (n=24), linked, unsubstituted + 24 UDPglucose <=> 24 H+ + Isoheptadecanoyllipoteichoic acid (n=24), linked, glucose substituted + 24 UDP  (cytosol)
   MetaNetX MNXR80537

24. Isoheptadecanoyl-lipoteichoic acid synthesis n=24 unlinked D-alanine substituted
   24 D-alanine + 24 ATP + Isoheptadecanoyllipoteichoic acid (n=24), linked, unsubstituted => 24 AMP + 24 H2O + Isoheptadecanoyllipoteichoic acid (n=24), linked, D-alanine substituted + 24 Diphosphate  (cytosol)
   Genes: OGG_RS12875
   MetaNetX MNXR28776

25. isoheptadecanoyl-lipoteichoic acid synthesis (n=24), linked, N-acetylglucosamine substituted, EC 2.7.8.-
   Isoheptadecanoyllipoteichoic acid (n=24), linked, unsubstituted + 24 UDP-N-acetyl-alpha-D-glucosamine(2-) <=> 24 H+ + Isoheptadecanoyllipoteichoic acid (n=24), linked, N-acetyl-D-glucosamine + 24 UDP  (cytosol)
   Genes: OGG_RS13515
   MetaNetX MNXR67457

26. phosphoglucosamine mutase, EC 5.4.2.10
   D-Glucosamine 1-phosphate <=> D-Glucosamine 6-phosphate  (cytosol)
   Genes: 1138884.3.1134_3.peg or 1138884.3.608_3.peg
   MetaNetX MNXR4183

27. Stearoyl-glycerol-3-phosphate O-acyltransferase
   Glycerol 3-phosphate + Stearoyl-CoA (n-C18:0CoA) => 1-octadecanoyl-sn-glycerol 3-phosphate + CoA  (cytosol)
   Genes: OGG_RS14725 and OGG_RS06685
   MetaNetX MNXR92341

28. Stearoyl-UDP-glucosyltransferase monoglucosyl
   1,2-Diacyl-sn-glycerol (dioctadecanoyl, n-C18:0) + UDPglucose => H+ + Monoglucosyl-1,2 distearoylglycerol + UDP  (cytosol)
   MetaNetX MNXR94335

29. Stearoyl-UDP-glucosyltransferase diglucosyl
   Monoglucosyl-1,2 distearoylglycerol + UDPglucose => Diglucosyl-1,2 distearoylglycerol + H+ + UDP  (cytosol)
   MetaNetX MNXR80518

30. stearoyl-lipoteichoic acid synthesis (n=24), linked, unsubstituted, EC 2.7.8.12
   24 CDPglycerol + Diglucosyl-1,2 distearoylglycerol <=> 24 CMP + 24 H+ + Stearoyllipoteichoic acid (n=24), linked, unsubstituted  (cytosol)
   MetaNetX MNXR28748

31. Stearoyl-lipoteichoic acsd synthesis n=24 linked glucose substituted
   Stearoyllipoteichoic acid (n=24), linked, unsubstituted + 24 UDPglucose <=> 24 H+ + Stearoyllipoteichoic acid (n=24), linked, glucose substituted + 24 UDP  (cytosol)
   MetaNetX MNXR80536

32. Stearoyl-lipoteichoic acid synthesis n=24 unlinked D-alanine substituted
   24 D-alanine + 24 ATP + Stearoyllipoteichoic acid (n=24), linked, unsubstituted => 24 AMP + 24 H2O + 24 Diphosphate + Stearoyllipoteichoic acid (n=24), linked, D-alanine substituted  (cytosol)
   Genes: OGG_RS12875
   MetaNetX MNXR28775

33. stearoyl-lipoteichoic acid synthesis (n=24), linked, N-acetylglucosamine substituted, EC 2.7.8.-
   Stearoyllipoteichoic acid (n=24), linked, unsubstituted + 24 UDP-N-acetyl-alpha-D-glucosamine(2-) <=> 24 H+ + Stearoyllipoteichoic acid (n=24), linked, N-acetyl-D-glucosamine + 24 UDP  (cytosol)
   Genes: OGG_RS13515
   MetaNetX MNXR67456

34. Tetradecanoyl-CoA(myristoyl)-glycerol-3-phosphate O-acyltransferase
   Glycerol 3-phosphate + Tetradecanoyl-CoA (n-C14:0CoA) <=> 1-tetradecanoyl-sn-glycerol 3-phosphate + CoA  (cytosol)
   Genes: OGG_RS06685 and OGG_RS14725
   MetaNetX MNXR28660

35. DTDP-4-Dehydrorhamnose 3, 5-Epimerase, EC 5.1.3.13
   dTDP-4-dehydro-6-deoxy-alpha-D-glucose(2-) => dTDP-4-dehydro-6-deoxy-L-mannose(2-)  (cytosol)
   Genes: OGG_RS13540
   MetaNetX MNXR74752

36. anteisoheptadecanoyl-lipoteichoic acid synthesis (n=24), linked, unsubstituted, EC 2.7.8.12
   24 CDPglycerol + Diglucosyl-1,2 dianteisoheptadecanoylglycerol <=> Anteisoheptadecanoyllipoteichoic acid (n=24), linked, unsubstituted + 24 CMP + 24 H+  (cytosol)
   MetaNetX MNXR28750

37. Anteisoheptadecanoyl-lipoteichoic acid synthesis n=24 linked glucose substituted
   Anteisoheptadecanoyllipoteichoic acid (n=24), linked, unsubstituted + 24 UDPglucose <=> Anteisoheptadecanoyllipoteichoic acid (n=24), linked, glucose substituted + 24 H+ + 24 UDP  (cytosol)
   MetaNetX MNXR80538

38. Anteisoheptadecanoyl-lipoteichoic acid synthesis n=24 unlinked D-alanine substituted
   Anteisoheptadecanoyllipoteichoic acid (n=24), linked, unsubstituted + 24 D-alanine + 24 ATP => Anteisoheptadecanoyllipoteichoic acid (n=24), linked, D-alanine substituted + 24 AMP + 24 H2O + 24 Diphosphate  (cytosol)
   Genes: OGG_RS12875
   MetaNetX MNXR28777

39. anteisoheptadecanoyl-lipoteichoic acid synthesis (n=24), linked, N-acetylglucosamine substituted, EC 2.7.8.-
   Anteisoheptadecanoyllipoteichoic acid (n=24), linked, unsubstituted + 24 UDP-N-acetyl-alpha-D-glucosamine(2-) <=> Anteisoheptadecanoyllipoteichoic acid (n=24), linked, N-acetyl-D-glucosamine + 24 H+ + 24 UDP  (cytosol)
   Genes: OGG_RS13515
   MetaNetX MNXR67458

40. Myristoyl-lipoteichoic acid synthesis n=24 unlinked D-alanine substituted
   24 D-alanine + 24 ATP + Myristoyllipoteichoic acid (n=24), linked, unsubstituted => 24 AMP + 24 H2O + Myristoyllipoteichoic acid (n=24), linked, D-alanine substituted + 24 Diphosphate  (cytosol)
   Genes: OGG_RS12875
   MetaNetX MNXR94336

41. Palmitoyl-lipoteichoic acid synthesis n=24 unlinked D-alanine substituted
   24 D-alanine + 24 ATP + Palmitoyllipoteichoic acid (n=24), linked, unsubstituted => 24 AMP + 24 H2O + Palmitoyllipoteichoic acid (n=24), linked, D-alanine substituted + 24 Diphosphate  (cytosol)
   Genes: OGG_RS12875
   MetaNetX MNXR28773

42. Anteisopentadecanoyl-lipoteichoic acid synthesis n=24 unlinked D-alanine substituted
   Anteisopentadecanoyllipoteichoic acid (n=24), linked, unsubstituted + 24 D-alanine + 24 ATP => Anteisopentadecanoyllipoteichoic acid (n=24), linked, D-alanine substituted + 24 AMP + 24 H2O + 24 Diphosphate  (cytosol)
   Genes: OGG_RS12875
   MetaNetX MNXR80543

43. Isotetradecanoyl-lipoteichoic acid synthesis n=24 unlinked D-alanine substituted
   24 D-alanine + 24 ATP + Isotetradecanoyllipoteichoic acid (n=24), linked, unsubstituted => 24 AMP + 24 H2O + Isotetradecanoyllipoteichoic acid (n=24), linked, D-alanine substituted + 24 Diphosphate  (cytosol)
   Genes: OGG_RS12875
   MetaNetX MNXR28778

44. Isopentadecanoyl-lipoteichoic acid synthesis n=24 unlinked D-alanine substituted
   24 D-alanine + 24 ATP + Isopentadecanoyllipoteichoic acid (n=24), linked, unsubstituted => 24 AMP + 24 H2O + Isopentadecanoyllipoteichoic acid (n=24), linked, D-alanine substituted + 24 Diphosphate  (cytosol)
   Genes: OGG_RS12875
   MetaNetX MNXR28779

45. Isohexadecanoyl-lipoteichoic acid synthesis n=24 unlinked D-alanine substituted
   24 D-alanine + 24 ATP + Isohexadecanoyllipoteichoic acid (n=24), linked, unsubstituted => 24 AMP + 24 H2O + Isohexadecanoyllipoteichoic acid (n=24), linked, D-alanine substituted + 24 Diphosphate  (cytosol)
   Genes: OGG_RS12875
   MetaNetX MNXR28781

46. myristoyl-lipoteichoic acid synthesis (n=24), linked, N-acetylglucosamine substituted, EC 2.7.8.-
   Myristoyllipoteichoic acid (n=24), linked, unsubstituted + 24 UDP-N-acetyl-alpha-D-glucosamine(2-) <=> 24 H+ + Myristoyllipoteichoic acid (n=24), linked, N-acetyl-D-glucosamine + 24 UDP  (cytosol)
   Genes: OGG_RS13515
   MetaNetX MNXR67455

47. palmitoyl-lipoteichoic acid synthesis (n=24), linked, N-acetylglucosamine substituted, EC 2.7.8.-
   Palmitoyllipoteichoic acid (n=24), linked, unsubstituted + 24 UDP-N-acetyl-alpha-D-glucosamine(2-) <=> 24 H+ + Palmitoyllipoteichoic acid (n=24), linked, N-acetyl-D-glucosamine + 24 UDP  (cytosol)
   Genes: OGG_RS13515
   MetaNetX MNXR67454

48. anteisopentadecanoyl-lipoteichoic acid synthesis (n=24), linked, N-acetylglucosamine substituted, EC 2.7.8.-
   Anteisopentadecanoyllipoteichoic acid (n=24), linked, unsubstituted + 24 UDP-N-acetyl-alpha-D-glucosamine(2-) <=> Anteisopentadecanoyllipoteichoic acid (n=24), linked, N-acetyl-D-glucosamine + 24 H+ + 24 UDP  (cytosol)
   Genes: OGG_RS13515
   MetaNetX MNXR67461

49. isotetradecanoyl-lipoteichoic acid synthesis (n=24), linked, N-acetylglucosamine substituted, EC 2.7.8.-
   Isotetradecanoyllipoteichoic acid (n=24), linked, unsubstituted + 24 UDP-N-acetyl-alpha-D-glucosamine(2-) <=> 24 H+ + Isotetradecanoyllipoteichoic acid (n=24), linked, N-acetyl-D-glucosamine + 24 UDP  (cytosol)
   Genes: OGG_RS13515
   MetaNetX MNXR67459

50. isopentadecanoyl-lipoteichoic acid synthesis (n=24), linked, N-acetylglucosamine substituted, EC 2.7.8.-
   Isopentadecanoyllipoteichoic acid (n=24), linked, unsubstituted + 24 UDP-N-acetyl-alpha-D-glucosamine(2-) <=> 24 H+ + Isopentadecanoyllipoteichoic acid (n=24), linked, N-acetyl-D-glucosamine + 24 UDP  (cytosol)
   Genes: OGG_RS13515
   MetaNetX MNXR67460

51. isohexadecanoyl-lipoteichoic acid synthesis (n=24), linked, N-acetylglucosamine substituted, EC 2.7.8.-
   Isohexadecanoyllipoteichoic acid (n=24), linked, unsubstituted + 24 UDP-N-acetyl-alpha-D-glucosamine(2-) <=> 24 H+ + Isohexadecanoyllipoteichoic acid (n=24), linked, N-acetyl-D-glucosamine + 24 UDP  (cytosol)
   Genes: OGG_RS13515
   MetaNetX MNXR67462

52. UDP-N-acetylenolpyruvoylglucosamine reductase, EC 1.1.1.158
   H+ + NADPH + UDP-N-acetyl-3-O-(1-carboxyvinyl)-D-glucosamine => NADP+ + UDP-N-acetylmuramate  (cytosol)
   Genes: OGG_RS12535
   MetaNetX MNXR55988

53. UDP-N-acetylmuramoyl-L-alanine synthetase, EC 6.3.2.8
   L-alanine + ATP + UDP-N-acetylmuramate => ADP + H+ + phosphate + UDP-N-acetylmuramoyl-L-alanine  (cytosol)
   Genes: OGG_RS08670
   MetaNetX MNXR55986

54. UDP-N-acetylmuramoyl-L-alanyl-D-glutamate synthetase, EC 6.3.2.9
   ATP + D-Glutamate + UDP-N-acetylmuramoyl-L-alanine => ADP + H+ + phosphate + UDP-N-acetylmuramoyl-L-alanyl-D-glutamate  (cytosol)
   Genes: OGG_RS13070
   MetaNetX MNXR5205

55. UDP-N-acetylmuramoyl-L-alanyl-D-glutamyl-meso-2,6-diaminopimelate synthetase, EC 6.3.2.13
   meso-2,6-Diaminoheptanedioate + ATP + UDP-N-acetylmuramoyl-L-alanyl-D-glutamate => ADP + H+ + phosphate + UDP-N-acetylmuramoyl-L-alanyl-D-gamma-glutamyl-meso-2,6-diaminopimelate  (cytosol)
   MetaNetX MNXR5186

56. UDP-N-acetylmuramoyl-L-alanyl-D-glutamyl-meso-2,6-diaminopimeloyl-D-alanyl-D-alanine synthetase, EC 6.3.2.15
   D-Alanyl-D-alanine + ATP + UDP-N-acetylmuramoyl-L-alanyl-D-gamma-glutamyl-meso-2,6-diaminopimelate => ADP + H+ + phosphate + UDP-N-acetylmuramoyl-L-alanyl-D-glutamyl-meso-2,6-diaminopimeloyl-D-alanyl-D-alanine  (cytosol)
   MetaNetX MNXR5251

57. Undecaprenyl diphosphate synthase, EC 2.5.1.31
   Farnesyl diphosphate + 8 Isopentenyl diphosphate => 8 Diphosphate + Undecaprenyl diphosphate  (cytosol)
   Genes: OGG_RS09165
   MetaNetX MNXR55990

Genes: OGG_RS13515, OGG_RS12870, OGG_RS12865, OGG_RS12855, OGG_RS12860, OGG_RS12875, 1138884.3.2445_5_4.peg, OGG_RS12695, OGG_RS14725, OGG_RS06685, OGG_RS13065, OGG_RS10235, OGG_RS07565, OGG_RS18665, 1138884.3.1134_3.peg, 1138884.3.608_3.peg, OGG_RS13540, OGG_RS13570, OGG_RS17235, OGG_RS13565, OGG_RS13075, OGG_RS13070, OGG_RS08670, OGG_RS12535, OGG_RS07215, OGG_RS09165

Subsystem: Cell wall biosynthesis